One subsystem of EMBL GEMs Spiroplasma culicicola AES 1, a genome-scale metabolic model of Spiroplasma culicicola AES 1: 59 reactions and 23 genes.
The model file names no subsystems; reactions are grouped by the subsystem or pathway that their identifiers have in BiGG, VMH, KEGG or MetaCyc, so a group may be only a fragment of its pathway.

1. Adenylate kinase, EC 2.7.4.3
   AMP + ATP ⇌ 2 ADP  (cytosol)
   Genes: WP_025363511.1

2. Adentylate kinase (GTP), EC 2.7.4.4
   AMP + GTP ⇌ ADP + GDP  (cytosol)
   Genes: WP_025363511.1

3. Adenosine kinase, EC 2.7.1.74
   Adenosine + ATP → ADP + AMP + H+  (cytosol)
   Genes: WP_025362889.1 or WP_025363511.1

4. ATP amine hydrolysis (spontaneous), EC 3.5.4.18
   ATP + H+ + H2O → ITP + Ammonium  (cytosol)
   Genes: none (spontaneous)

5. Adentylate kinase (ITP)
   AMP + ITP ⇌ ADP + IDP  (cytosol)
   Genes: WP_025363511.1

6. Nucleoside-triphosphatase (ITP), EC 3.6.1.5
   H2O + ITP → H+ + IDP + Phosphate  (cytosol)
   Genes: WP_025363418.1

7. Nucleoside triphosphate pyrophosphorylase (itp), EC 3.6.1.8
   H2O + ITP → H+ + IMP + Diphosphate  (cytosol)
   Genes: WP_025363031.1

8. Cytidylate kinase (CMP), EC 2.7.4.25
   ATP + CMP ⇌ ADP + CDP  (cytosol)
   Genes: WP_025362901.1

9. Ribonucleoside-diphosphate reductase (CDP), EC 1.17.4.1
   CDP + Reduced thioredoxin → DCDP + H2O + Oxidized thioredoxin  (cytosol)
   Genes: WP_025362733.1 or WP_084656596.1 or (WP_025363578.1 and WP_025363580.1)

10. Cytidylate kinase (dCMP), EC 2.7.4.25
   ATP + DCMP ⇌ ADP + DCDP  (cytosol)
   Genes: WP_025362901.1

11. Deoxyadenylate kinase, EC 2.7.4.3
   ATP + DAMP ⇌ ADP + DADP  (cytosol)
   Genes: WP_025363511.1

12. Deoxyguanylate kinase (dGMP:ATP), EC 2.7.4.8
   ATP + DGMP ⇌ ADP + DGDP  (cytosol)
   Genes: WP_025363424.1

13. Nucleoside-diphosphate kinase (ATP:dGDP), EC 2.7.4.6
   ATP + DGDP ⇌ ADP + DGTP  (cytosol)

14. GTP amine hydrolysis (spontaneous)
   GTP + H+ + H2O → Ammonium + XTP  (cytosol)
   Genes: none (spontaneous)

15. Nucleoside triphosphate pyrophosphorylase (xtp), EC 3.6.1.66
   H2O + XTP → H+ + Diphosphate + Xanthosine 5'-phosphate  (cytosol)
   Genes: WP_025363031.1

16. Nucleoside-diphosphate kinase (ATP:UDP), EC 2.7.4.6
   ATP + UDP ⇌ ADP + UTP  (cytosol)

17. Ribonucleoside triphosphate reductase  UTP, EC 1.17.4.2
   Reduced thioredoxin + UTP → DUTP + H2O + Oxidized thioredoxin  (cytosol)
   Genes: WP_025362733.1

18. Nucleoside-diphosphate kinase (ATP:dUDP), EC 2.7.4.6
   ATP + DUDP ⇌ ADP + DUTP  (cytosol)

19. Nicotinate-nucleotide adenylyltransferase, EC 2.7.7.18
   ATP + H+ + Nicotinate D-ribonucleotide ⇌ Deamino-NAD+ + Diphosphate  (cytosol)
   Genes: WP_053230329.1

20. 5'-nucleotidase (dCMP), EC 3.1.3.89
   DCMP + H2O → Deoxycytidine + Phosphate  (cytosol)

21. Deoxycytidine deaminase, EC 3.5.4.5
   Deoxycytidine + H+ + H2O → Deoxyuridine + Ammonium  (cytosol)
   Genes: WP_053230330.1

22. Deoxyuridine kinase (ATP:Deoxyuridine), EC 2.7.1.21
   ATP + Deoxyuridine → ADP + DUMP + H+  (cytosol)
   Genes: WP_025363590.1

23. Thymidylate synthase, EC 2.1.1.45
   DUMP + 5,10-Methylenetetrahydrofolate → 7,8-Dihydrofolate + DTMP  (cytosol)
   Genes: WP_025363329.1

24. DTMP kinase, EC 2.7.4.9
   ATP + DTMP ⇌ ADP + DTDP  (cytosol)
   Genes: WP_038647950.1

25. Nucleoside-diphosphate kinase (ATP:dTDP), EC 2.7.4.6
   ATP + DTDP ⇌ ADP + DTTP  (cytosol)

26. Uridylate kinase (dUMP), EC 2.7.4.9
   ATP + DUMP ⇌ ADP + DUDP  (cytosol)
   Genes: WP_025362876.1 or WP_025362901.1 or WP_038647950.1

27. Deoxyuridine phosphorylase, EC 2.4.2.4
   Deoxyuridine + Phosphate ⇌ 2-Deoxy-D-ribose 1-phosphate + Uracil  (cytosol)
   Genes: WP_025362687.1 or WP_025362688.1

28. Purine-nucleoside phosphorylase (Deoxyadenosine), EC 2.4.2.1
   Deoxyadenosine + Phosphate ⇌ 2-Deoxy-D-ribose 1-phosphate + Adenine  (cytosol)
   Genes: WP_025362687.1 or WP_025362688.1

29. Purine-nucleoside phosphorylase (Deoxyguanosine), EC 2.4.2.4
   Deoxyguanosine + Phosphate ⇌ 2-Deoxy-D-ribose 1-phosphate + Guanine  (cytosol)
   Genes: WP_025362687.1

30. Purine-nucleoside phosphorylase (Deoxyinosine), EC 2.4.2.4
   Deoxyinosine + Phosphate ⇌ 2-Deoxy-D-ribose 1-phosphate + Hypoxanthine  (cytosol)
   Genes: WP_025362687.1

31. Hypoxanthine phosphoribosyltransferase (Hypoxanthine), EC 2.4.2.8
   Hypoxanthine + 5-Phospho-alpha-D-ribose 1-diphosphate → IMP + Diphosphate  (cytosol)
   Genes: WP_025362815.1 or WP_025363612.1

32. Purine-nucleoside phosphorylase (Inosine), EC 2.4.2.15
   Inosine + Phosphate ⇌ Hypoxanthine + Alpha-D-Ribose 1-phosphate  (cytosol)
   Genes: WP_025362687.1

33. Purine-nucleoside phosphorylase (Adenosine), EC 2.4.2.1
   Adenosine + Phosphate ⇌ Adenine + Alpha-D-Ribose 1-phosphate  (cytosol)
   Genes: WP_025362687.1 or WP_025362688.1

34. Adenine phosphoribosyltransferase, EC 2.4.2.8
   Adenine + 5-Phospho-alpha-D-ribose 1-diphosphate → AMP + Diphosphate  (cytosol)
   Genes: WP_025363052.1

35. Purine-nucleoside phosphorylase (Guanosine), EC 2.4.2.15
   Guanosine + Phosphate ⇌ Guanine + Alpha-D-Ribose 1-phosphate  (cytosol)
   Genes: WP_025362687.1

36. Guanine phosphoribosyltransferase, EC 2.4.2.8
   Guanine + 5-Phospho-alpha-D-ribose 1-diphosphate → GMP + Diphosphate  (cytosol)
   Genes: WP_025362815.1 or WP_025363052.1 or WP_025363612.1

37. Guanylate kinase (GMP:ATP), EC 2.7.4.8
   ATP + GMP ⇌ ADP + GDP  (cytosol)
   Genes: WP_025363424.1

38. Purine-nucleoside phosphorylase (Xanthosine), EC 2.4.2.1
   Phosphate + Xanthosine ⇌ Alpha-D-Ribose 1-phosphate + Xanthine  (cytosol)
   Genes: WP_025362687.1

39. Pyrimidine-nucleoside phosphorylase (uracil), EC 2.4.2.3
   Phosphate + Uridine ⇌ Alpha-D-Ribose 1-phosphate + Uracil  (cytosol)

40. Uracil phosphoribosyltransferase, EC 2.4.2.9
   5-Phospho-alpha-D-ribose 1-diphosphate + Uracil → Diphosphate + UMP  (cytosol)
   Genes: WP_025362640.1

41. UMP kinase, EC 2.7.4.4
   ATP + UMP ⇌ ADP + UDP  (cytosol)
   Genes: WP_025362876.1 or WP_025362901.1

42. 5'-nucleotidase (CMP), EC 3.1.3.91
   CMP + H2O → Cytidine + Phosphate  (cytosol)

43. Cytidine deaminase, EC 3.5.4.5
   Cytidine + H+ + H2O → Ammonium + Uridine  (cytosol)
   Genes: WP_053230330.1

44. Uridine kinase  ATPUridine, EC 2.7.1.48
   ATP + Uridine → ADP + H+ + UMP  (cytosol)
   Genes: WP_038648051.1

45. Uridine kinase (GTP:Uridine), EC 2.7.1.48
   GTP + Uridine → GDP + H+ + UMP  (cytosol)
   Genes: WP_038648051.1

46. ATP:cytidine 5'-phosphotransferase, EC 2.7.1.48
   ATP + Cytidine → ADP + CMP + H+  (cytosol)
   Genes: WP_038648051.1

47. Cytidine kinase (GTP), EC 2.7.1.48
   Cytidine + GTP → CMP + GDP + H+  (cytosol)
   Genes: WP_038648051.1

48. Nucleoside-triphosphatase (GTP), EC 3.6.5.6
   GTP + H2O → GDP + H+ + Phosphate  (cytosol)
   Genes: WP_025363418.1

49. Nucleoside-triphosphatase (CTP), EC 3.6.1.5
   CTP + H2O → CDP + H+ + Phosphate  (cytosol)
   Genes: WP_025363418.1

50. Ribonucleoside-diphosphate reductase (ADP), EC 1.17.4.1
   ADP + Reduced thioredoxin → DADP + H2O + Oxidized thioredoxin  (cytosol)
   Genes: WP_025362733.1 or WP_084656596.1 or (WP_025363580.1 and WP_084656596.1)

51. Ribonucleoside-diphosphate reductase (GDP), EC 1.17.4.1
   GDP + Reduced thioredoxin → DGDP + H2O + Oxidized thioredoxin  (cytosol)
   Genes: WP_025362733.1 or WP_084656596.1 or (WP_025363578.1 and WP_025363580.1)

52. Ribonucleoside-diphosphate reductase (UDP), EC 1.17.4.1
   Reduced thioredoxin + UDP → DUDP + H2O + Oxidized thioredoxin  (cytosol)
   Genes: WP_025362733.1 or WP_084656596.1 or (WP_025363580.1 and WP_084656596.1)

53. Ribonucleoside triphosphate reductase  ATP, EC 1.17.4.2
   ATP + Reduced thioredoxin → DATP + H2O + Oxidized thioredoxin  (cytosol)
   Genes: WP_025362733.1

54. DATP amine hydrolysis (spontaneous)
   DATP + H+ + H2O → DITP + Ammonium  (cytosol)
   Genes: none (spontaneous)

55. Nucleoside triphosphate pyrophosphorylase (ditp), EC 3.6.1.66
   DITP + H2O → DIMP + H+ + Diphosphate  (cytosol)
   Genes: WP_025363031.1

56. 5'-nucleotidase (dIMP)
   DIMP + H2O → Deoxyinosine + Phosphate  (cytosol)

57. Ribonucleoside triphosphate reductase  GTP, EC 1.17.4.2
   GTP + Reduced thioredoxin → DGTP + H2O + Oxidized thioredoxin  (cytosol)
   Genes: WP_025362733.1

58. Ribonucleoside triphosphate reductase  CTP, EC 1.17.4.2
   CTP + Reduced thioredoxin → DCTP + H2O + Oxidized thioredoxin  (cytosol)
   Genes: WP_025362733.1

59. Thymidine kinase (ATP:thymidine), EC 2.7.1.21
   ATP + Thymidine → ADP + DTMP + H+  (cytosol)
   Genes: WP_025363590.1

Genes: WP_025363511.1, WP_025362889.1, WP_025363052.1, WP_053230330.1, WP_038648051.1, WP_025362901.1, WP_025363424.1, WP_038647950.1, WP_025363590.1, WP_025362687.1, WP_025362688.1, WP_025362815.1, WP_025363612.1, WP_053230329.1, WP_025363418.1, WP_025363031.1, WP_025362733.1, WP_084656596.1, WP_025363580.1, WP_025363578.1, WP_025363329.1, WP_025362876.1, WP_025362640.1

Subsystem: Nucleotide Salvage Pathway